One subsystem of AGORA2 Escherichia coli O104 H4 str Ec11 9990, a genome-scale metabolic model of Escherichia coli O104 H4 str Ec11 9990, version 2.01: 205 reactions and 76 genes (part 1 of 2).

1. 2-Acyl-1-(1-alkenyl)-sn-glycero-3-phosphate hydrolase
   2-Acyl-1-(1-Alkenyl)-Sn-Glycero-3-Phosphate + H2O ⇌ 1-Alkenyl-2-acylglycerol + 2 H+ + phosphate  (cytosol)
   Genes: WP_001299673.1

2. CDPcholine:1-alkenyl-2-acylglycerol cholinephosphotransferase
   1-Alkenyl-2-acylglycerol + CDPcholine ⇌ Choline plasmalogen + CMP + H+  (cytosol)
   Genes: WP_001297350.1

3. Acetyl-CoA:1-alkyl-sn-glycero-3-phosphate 2-O-acetyltransferase
   1-alkyl-sn-glycerol 3-phosphate(1-) + Acetyl-CoA + H+ ⇌ 2-Acetyl-1-alkyl-sn-glycero-3-phosphate + CoA  (cytosol)
   Genes: AK816_RS04340 or WP_000989416.1

4. 14-methyl-hexa-decanoyl-ACP[acyl-carrier-protein] transferase, EC 2.3.1.180
   14-methyl-hexa-decanoyl-ACP + CoA ⇌ acyl carrier protein + fa12coa,Anteiso-C17:0 CoA Anteisoheptadecanoyl-CoA  (cytosol)
   Genes: WP_000191371.1 or AK816_RS00380

5. 2-methylbutanoyl-CoA[acyl-carrier-protein] transferase, EC 2.3.1.180
   2-methylbutanoyl-CoA(4-) + acyl carrier protein ⇌ 2-methylbutanoyl-ACP,2-methylbutyryl-ACP + CoA  (cytosol)
   Genes: WP_000191371.1 or AK816_RS00380

6. 12-methyl-tetra-decanoyl-ACP[acyl-carrier-protein] transferase, EC 2.3.1.180
   12-methyl-tetra-decanoyl-ACP + CoA ⇌ acyl carrier protein + fa4coa,Anteiso-C15:0 CoA Anteisopentadecanoyl-CoA  (cytosol)
   Genes: WP_000191371.1 or AK816_RS00380

7. 2-methylpropionyl-CoA[acyl-carrier-protein] transferase, EC 2.3.1.180
   acyl carrier protein + isobutyryl-CoA(4-) ⇌ 2-methylpropionyl-ACP,isobutyryl-ACP + CoA  (cytosol)
   Genes: WP_000191371.1 or AK816_RS00380

8. 14-methyl-pentadecanoyl-ACP[acyl-carrier-protein] transferase, EC 2.3.1.180
   14-methyl-pentadecanoyl-ACP + CoA ⇌ acyl carrier protein + fa6coa,Iso-C16:0 CoA Isohexadecanoyl-CoA  (cytosol)
   Genes: AK816_RS00380 or WP_000191371.1

9. 15-methyl-hexa-decanoyl-ACP[acyl-carrier-protein] transferase, EC 2.3.1.180
   15-methyl-hexa-decanoyl-ACP + CoA ⇌ acyl carrier protein + fa11coa, Iso-C17:0 CoA Isoheptadecanoyl-CoA  (cytosol)
   Genes: WP_000191371.1 or AK816_RS00380

10. 13-methyl-tetra-decanoyl-ACP[acyl-carrier-protein] transferase, EC 2.3.1.180
   13-methyl-tetra-decanoyl-ACP + CoA ⇌ acyl carrier protein + fa3coa,Iso-C15:0 CoA Isopentadecanoyl-CoA  (cytosol)
   Genes: AK816_RS00380 or WP_000191371.1

11. 12-methyl-tridecanoyl-ACP[acyl-carrier-protein] transferase, EC 2.3.1.180
   12-methyl-tridecanoyl-ACP + CoA ⇌ acyl carrier protein + fa1coa,Iso-C14:0 CoA Isotetradecanoyl-CoA  (cytosol)
   Genes: WP_000191371.1 or AK816_RS00380

12. 3-methylbutanoyl-CoA[acyl-carrier-protein] transferase, EC 2.3.1.180
   acyl carrier protein + Isovaleryl-CoA ⇌ 3-methylbutanoyl-ACP,isovaleryl-ACP + CoA  (cytosol)
   Genes: WP_000191371.1 or AK816_RS00380

13. hexadecanoyl-ACP[acyl-carrier-protein] transferase, EC 2.3.1.180
   CoA + Palmitoyl-ACP (n-C16:0ACP) ⇌ acyl carrier protein + Palmitoyl-CoA (n-C16:0CoA)  (cytosol)
   Genes: WP_000191371.1 or AK816_RS00380

14. stearyl-ACP[acyl-carrier-protein] transferase, EC 2.3.1.180
   CoA + Octadecanoyl-ACP (n-C18:0ACP) ⇌ acyl carrier protein + Stearoyl-CoA (n-C18:0CoA)  (cytosol)
   Genes: WP_000191371.1 or AK816_RS00380

15. tetradecanoyl-ACP[acyl-carrier-protein] transferase, EC 2.3.1.180
   CoA + Myristoyl-ACP (n-C14:0ACP) ⇌ acyl carrier protein + Tetradecanoyl-CoA (n-C14:0CoA)  (cytosol)
   Genes: AK816_RS00380 or WP_000191371.1

16. myristoyl-1-acylglycerol-3-phosphate O-acyltransferase, EC 2.3.1.51
   1-tetradecanoyl-sn-glycerol 3-phosphate + Tetradecanoyl-CoA (n-C14:0CoA) → CoA + 1,2-ditetradecanoyl-sn-glycerol 3-phosphate  (cytosol)
   Genes: AK816_RS11950 or WP_000965703.1

17. CDP-diacylglycerol synthetase (n-C14:0), EC 2.7.7.41
   CTP + H+ + 1,2-ditetradecanoyl-sn-glycerol 3-phosphate → CDP-1,2-ditetradecanoylglycerol + Diphosphate  (cytosol)
   Genes: AK816_RS02095 or WP_000922446.1 or AK816_RS20655

18. CDP-Diacylglycerol pyrophostatase (n-C14:0), EC 3.6.1.26
   CDP-1,2-ditetradecanoylglycerol + H2O → CMP + 2 H+ + 1,2-ditetradecanoyl-sn-glycerol 3-phosphate  (cytosol)
   Genes: WP_000708998.1 or AK816_RS16915

19. Phosphatidylglycerol synthase (n-C14:0), EC 2.7.8.5
   CDP-1,2-ditetradecanoylglycerol + Glycerol 3-phosphate → CMP + H+ + Phosphatidylglycerophosphate (ditetradecanoyl, n-C14:0)  (cytosol)
   Genes: AK816_RS02090 or WP_001160187.1 or AK816_RS05565

20. phosphatidylglycerol phosphate phosphatase (n-C14:0), EC 3.1.3.27
   H2O + Phosphatidylglycerophosphate (ditetradecanoyl, n-C14:0) → Phosphatidylglycerol (ditetradecanoyl, n-C14:0) + phosphate  (cytosol)
   Genes: (AK816_RS22005 or WP_000154044.1) or (AK816_RS01580 or WP_001256538.1)

21. myristoyl-cardiolipin synthase, EC 2.7.8.-
   2 Phosphatidylglycerol (ditetradecanoyl, n-C14:0) ⇌ cardiolipin (tetratetradecanoyl, n-C14:0) + Glycerol  (cytosol)
   Genes: AK816_RS24085 or AK816_RS01080

22. palmitoyl-cardiolipin synthase, EC 2.7.8.-
   2 Phosphatidylglycerol (dihexadecanoyl, n-C16:0) ⇌ cardiolipin (tetrahexadecanoyl, n-C16:0) + Glycerol  (cytosol)
   Genes: AK816_RS24085 or AK816_RS01080

23. stearoyl-cardiolipin synthase, EC 2.7.8.-
   2 Phosphatidylglycerol (dioctadecanoyl, n-C18:0) ⇌ cardiolipin (tetraoctadecanoyl, n-C18:0) + Glycerol  (cytosol)
   Genes: AK816_RS01080 or AK816_RS24085

24. anteisopentadecanoyl-cardiolipin synthase, EC 2.7.8.-
   2 Phosphatidylglycerol (12-methyl-tetradecanoyl, anteiso-C15) ⇌ cardiolipin (12-methyl-tetradecanoyl, anteiso-C15) + Glycerol  (cytosol)
   Genes: AK816_RS01080 or AK816_RS24085

25. anteisoheptadecanoyl-cardiolipin synthase, EC 2.7.8.-
   2 Phosphatidylglycerol (14-methyl-hexadecanoyl, anteiso-C17) ⇌ cardiolipin (14-methyl-hexadecanoyl, anteiso-C17) + Glycerol  (cytosol)
   Genes: AK816_RS24085 or AK816_RS01080

26. isotetradecanoyl-cardiolipin synthase, EC 2.7.8.-
   2 Phosphatidylglycerol (12-methyltridecanoyl, iso-C14) ⇌ cardiolipin (12-methyl-tridecanoyl, iso-C14) + Glycerol  (cytosol)
   Genes: AK816_RS01080 or AK816_RS24085

27. isopentadecanoyl-cardiolipin synthase, EC 2.7.8.-
   2 Phosphatidylglycerol (13-methyltetradecanoyl, iso-C15) ⇌ cardiolipin (13-methyl-tetradecanoyl, iso-C15) + Glycerol  (cytosol)
   Genes: AK816_RS24085 or AK816_RS01080

28. isohexadecanoyl-cardiolipin synthase, EC 2.7.8.-
   2 Phosphatidylglycerol (14-methylpentadecanoyl, iso-C16) ⇌ cardiolipin (14-methyl-pentadecanoyl, iso-C16) + Glycerol  (cytosol)
   Genes: AK816_RS24085 or AK816_RS01080

29. isoheptadecanoyl-cardiolipin synthase, EC 2.7.8.-
   2 Phosphatidylglycerol (15-methyl-hexadecanoyl, iso-C17) ⇌ cardiolipin (15-methyl-hexadecanoyl, iso-C17) + Glycerol  (cytosol)
   Genes: AK816_RS01080 or AK816_RS24085

30. Glycerol dehydrogenase, EC 1.1.1.6
   Glycerol + NAD+ → glycerone + H+ + NADH  (cytosol)
   Genes: (AK816_RS22835 or AK816_RS17095 or WP_000349589.1) or (AK816_RS22835 or WP_000349589.1 or AK816_RS17095)

31. Glycerol Kinase, EC 2.7.1.30
   ATP + Glycerol → ADP + Glycerol 3-phosphate + H+  (cytosol)
   Genes: AK816_RS16955 or WP_000136788.1

32. glycerol-3-phosphate acyltransferase (C12:0), EC 2.3.1.15
   Dodecanoyl-ACP (n-C12:0ACP) + Glycerol 3-phosphate → 1-acyl-sn-glycerol 3-phosphate(2-) + acyl carrier protein  (cytosol)
   Genes: (WP_001272796.1 or AK816_RS17605) or (AK816_RS12150 and AK816_RS00370)

33. 1-tetradecanoyl-sn-glycerol 3-phosphate O-acyltransferase (n-C12:0), EC 2.3.1.51
   1-acyl-sn-glycerol 3-phosphate(2-) + Dodecanoyl-ACP (n-C12:0ACP) → acyl carrier protein + 1,2-didodecanoyl-sn-glycerol 3-phosphate  (cytosol)
   Genes: AK816_RS11950 or WP_000965703.1

34. CDP-diacylglycerol synthetase (n-C12:0), EC 2.7.7.41
   CTP + H+ + 1,2-didodecanoyl-sn-glycerol 3-phosphate → CDP-1,2-didodecanoylglycerol + Diphosphate  (cytosol)
   Genes: WP_000922446.1 or AK816_RS02095 or AK816_RS20655

35. CDP-Diacylglycerol pyrophostatase (n-C12:0), EC 3.6.1.26
   CDP-1,2-didodecanoylglycerol + H2O → CMP + 2 H+ + 1,2-didodecanoyl-sn-glycerol 3-phosphate  (cytosol)
   Genes: WP_000708998.1 or AK816_RS16915

36. Phosphatidylglycerol synthase (n-C12:0), EC 2.7.8.5
   CDP-1,2-didodecanoylglycerol + Glycerol 3-phosphate → CMP + H+ + Phosphatidylglycerophosphate (didodecanoyl, n-C12:0)  (cytosol)
   Genes: AK816_RS02090 or WP_001160187.1 or AK816_RS05565

37. phosphatidylglycerol phosphate phosphatase (n-C14:0), EC 3.1.3.27
   H2O + Phosphatidylglycerophosphate (didodecanoyl, n-C12:0) → Phosphatidylglycerol (didodecanoyl, n-C12:0) + phosphate  (cytosol)
   Genes: (AK816_RS22005 or WP_000154044.1) or (AK816_RS01580 or WP_001256538.1)

38. Phosphatidylserine syntase (n-C12:0), EC 2.7.8.8
   CDP-1,2-didodecanoylglycerol + L-serine → CMP + H+ + phosphatidylserine (didodecanoyl, n-C12:0)  (cytosol)
   Genes: AK816_RS09250

39. Phosphatidylserine decarboxylase (n-C12:0), EC 4.1.1.65
   H+ + phosphatidylserine (didodecanoyl, n-C12:0) → CO2 + phosphatidylethanolamine (didodecanoyl, n-C12:0)  (cytosol)
   Genes: AK816_RS18380

40. Lysophospholipase L1 (2-acylglycerophosphotidate, n-C12:0), EC 3.1.1.5
   1-acyl-sn-glycerol 3-phosphate(2-) + H2O → laurate + Glycerol 3-phosphate + H+  (cytosol)
   Genes: WP_000487654.1 or AK816_RS16415

41. glycerol-3-phosphate acyltransferase (C14:0), EC 2.3.1.15
   Glycerol 3-phosphate + Myristoyl-ACP (n-C14:0ACP) → 1-tetradecanoyl-sn-glycerol 3-phosphate + acyl carrier protein  (cytosol)
   Genes: (WP_001272796.1 or AK816_RS17605) or (AK816_RS12150 and AK816_RS00370)

42. 1-tetradecanoyl-sn-glycerol 3-phosphate O-acyltransferase (n-C14:0), EC 2.3.1.51
   1-tetradecanoyl-sn-glycerol 3-phosphate + Myristoyl-ACP (n-C14:0ACP) → acyl carrier protein + 1,2-ditetradecanoyl-sn-glycerol 3-phosphate  (cytosol)
   Genes: WP_000965703.1 or AK816_RS11950

43. Lysophospholipase L1 (2-acylglycerophosphotidate, n-C14:0), EC 3.1.1.5
   1-tetradecanoyl-sn-glycerol 3-phosphate + H2O → Glycerol 3-phosphate + H+ + tetradecanoate (n-C14:0)  (cytosol)
   Genes: AK816_RS16415 or WP_000487654.1

44. glycerol-3-phosphate acyltransferase (C14:1), EC 2.3.1.15
   Glycerol 3-phosphate + cis-tetradec-7-enoyl-[acyl-carrier protein] (n-C14:1) → 1-tetradec-7-enoyl-sn-glycerol 3-phosphate + acyl carrier protein  (cytosol)
   Genes: (AK816_RS17605 or WP_001272796.1) or (AK816_RS12150 and AK816_RS00370)

45. 1-tetradec-7-enoyl-sn-glycerol 3-phosphate O-acyltransferase (n-C14:1), EC 2.3.1.51
   1-tetradec-7-enoyl-sn-glycerol 3-phosphate + cis-tetradec-7-enoyl-[acyl-carrier protein] (n-C14:1) → acyl carrier protein + 1,2-ditetradec-7-enoyl-sn-glycerol 3-phosphate  (cytosol)
   Genes: WP_000965703.1 or AK816_RS11950

46. CDP-diacylglycerol synthetase (n-C14:1), EC 2.7.7.41
   CTP + H+ + 1,2-ditetradec-7-enoyl-sn-glycerol 3-phosphate → CDP-1,2-ditetradec-7-enoylglycerol + Diphosphate  (cytosol)
   Genes: AK816_RS02095 or WP_000922446.1 or AK816_RS20655

47. CDP-Diacylglycerol pyrophostatase (n-C14:1), EC 3.6.1.26
   CDP-1,2-ditetradec-7-enoylglycerol + H2O → CMP + 2 H+ + 1,2-ditetradec-7-enoyl-sn-glycerol 3-phosphate  (cytosol)
   Genes: AK816_RS16915 or WP_000708998.1

48. Phosphatidylglycerol synthase (n-C14:1), EC 2.7.8.5
   CDP-1,2-ditetradec-7-enoylglycerol + Glycerol 3-phosphate → CMP + H+ + Phosphatidylglycerophosphate (ditetradec-7-enoyl, n-C14:1)  (cytosol)
   Genes: WP_001160187.1 or AK816_RS05565 or AK816_RS02090

49. phosphatidylglycerol phosphate phosphatase (n-C14:1), EC 3.1.3.27
   H2O + Phosphatidylglycerophosphate (ditetradec-7-enoyl, n-C14:1) → Phosphatidylglycerol (ditetradec-7-enoyl, n-C14:1) + phosphate  (cytosol)
   Genes: (WP_000154044.1 or AK816_RS22005) or (WP_001256538.1 or AK816_RS01580)

50. Phosphatidylserine syntase (n-C14:1), EC 2.7.8.8
   CDP-1,2-ditetradec-7-enoylglycerol + L-serine → CMP + H+ + phosphatidylserine (ditetradec-7-enoyl, n-C14:1)  (cytosol)
   Genes: AK816_RS09250

51. Phosphatidylserine decarboxylase (n-C14:1), EC 4.1.1.65
   H+ + phosphatidylserine (ditetradec-7-enoyl, n-C14:1) → CO2 + phosphatidylethanolamine (ditetradec-7-enoyl, n-C14:1)  (cytosol)
   Genes: AK816_RS18380

52. Lysophospholipase L1 (2-acylglycerophosphotidate, n-C14:1), EC 3.1.1.5
   1-tetradec-7-enoyl-sn-glycerol 3-phosphate + H2O → Glycerol 3-phosphate + H+ + tetradecenoate (n-C14:1)  (cytosol)
   Genes: AK816_RS16415 or WP_000487654.1

53. glycerol-3-phosphate acyltransferase (C16:0), EC 2.3.1.15
   Glycerol 3-phosphate + Palmitoyl-ACP (n-C16:0ACP) → 1-hexadecanoyl-sn-glycerol 3-phosphate + acyl carrier protein  (cytosol)
   Genes: (WP_001272796.1 or AK816_RS17605) or (AK816_RS12150 and AK816_RS00370)

54. palmitoyl-1-acylglycerol-3-phosphate O-acyltransferase, EC 2.3.1.51
   1-hexadecanoyl-sn-glycerol 3-phosphate + Palmitoyl-CoA (n-C16:0CoA) → CoA + 1,2-dihexadecanoyl-sn-glycerol 3-phosphate  (cytosol)
   Genes: WP_000965703.1 or AK816_RS11950

55. CDP-diacylglycerol synthetase (n-C16:0), EC 2.7.7.41
   CTP + H+ + 1,2-dihexadecanoyl-sn-glycerol 3-phosphate → CDP-1,2-dihexadecanoylglycerol + Diphosphate  (cytosol)
   Genes: AK816_RS02095 or WP_000922446.1 or AK816_RS20655

56. CDP-Diacylglycerol pyrophostatase (n-C16:0), EC 3.6.1.26
   CDP-1,2-dihexadecanoylglycerol + H2O → CMP + 2 H+ + 1,2-dihexadecanoyl-sn-glycerol 3-phosphate  (cytosol)
   Genes: AK816_RS16915 or WP_000708998.1

57. Phosphatidylglycerol synthase (n-C16:0), EC 2.7.8.5
   CDP-1,2-dihexadecanoylglycerol + Glycerol 3-phosphate → CMP + H+ + Phosphatidylglycerophosphate (dihexadecanoyl, n-C16:0)  (cytosol)
   Genes: AK816_RS02090 or WP_001160187.1 or AK816_RS05565

58. phosphatidylglycerol phosphate phosphatase (n-C16:0), EC 3.1.3.27
   H2O + Phosphatidylglycerophosphate (dihexadecanoyl, n-C16:0) → Phosphatidylglycerol (dihexadecanoyl, n-C16:0) + phosphate  (cytosol)
   Genes: (WP_000154044.1 or AK816_RS22005) or (AK816_RS01580 or WP_001256538.1)

59. Phosphatidylserine syntase (n-C16:0), EC 2.7.8.8
   CDP-1,2-dihexadecanoylglycerol + L-serine → CMP + H+ + phosphatidylserine (dihexadecanoyl, n-C16:0)  (cytosol)
   Genes: AK816_RS09250

60. Phosphatidylserine decarboxylase (n-C16:0), EC 4.1.1.65
   H+ + phosphatidylserine (dihexadecanoyl, n-C16:0) → CO2 + phosphatidylethanolamine (dihexadecanoyl, n-C16:0)  (cytosol)
   Genes: AK816_RS18380

61. 1-hexadecanoyl-sn-glycerol 3-phosphate O-acyltransferase (n-C16:0), EC 2.3.1.51
   1-hexadecanoyl-sn-glycerol 3-phosphate + Palmitoyl-ACP (n-C16:0ACP) → acyl carrier protein + 1,2-dihexadecanoyl-sn-glycerol 3-phosphate  (cytosol)
   Genes: AK816_RS11950 or WP_000965703.1

62. Lysophospholipase L1 (2-acylglycerophosphotidate, n-C16:0), EC 3.1.1.5
   1-hexadecanoyl-sn-glycerol 3-phosphate + H2O → Glycerol 3-phosphate + H+ + Hexadecanoate (n-C16:0)  (cytosol)
   Genes: AK816_RS16415 or WP_000487654.1

63. glycerol-3-phosphate acyltransferase (C16:1), EC 2.3.1.15
   Glycerol 3-phosphate + cis-hexadec-9-enoyl-[acyl-carrier protein] (n-C16:1) → 1-hexadec-9-enoyl-sn-glycerol 3-phosphate + acyl carrier protein  (cytosol)
   Genes: (AK816_RS17605 or WP_001272796.1) or (AK816_RS00370 and AK816_RS12150)

64. 1-hexadec-7-enoyl-sn-glycerol 3-phosphate O-acyltransferase (n-C16:1), EC 2.3.1.51
   1-hexadec-9-enoyl-sn-glycerol 3-phosphate + cis-hexadec-9-enoyl-[acyl-carrier protein] (n-C16:1) → acyl carrier protein + 1,2-dihexadec-9-enoyl-sn-glycerol 3-phosphate  (cytosol)
   Genes: AK816_RS11950 or WP_000965703.1

65. CDP-diacylglycerol synthetase (n-C16:1), EC 2.7.7.41
   CTP + H+ + 1,2-dihexadec-9-enoyl-sn-glycerol 3-phosphate → CDP-1,2-dihexadec-9-enoylglycerol + Diphosphate  (cytosol)
   Genes: AK816_RS02095 or WP_000922446.1 or AK816_RS20655

66. CDP-Diacylglycerol pyrophostatase (n-C16:1), EC 3.6.1.26
   CDP-1,2-dihexadec-9-enoylglycerol + H2O → CMP + 2 H+ + 1,2-dihexadec-9-enoyl-sn-glycerol 3-phosphate  (cytosol)
   Genes: WP_000708998.1 or AK816_RS16915

67. Phosphatidylglycerol synthase (n-C16:1), EC 2.7.8.5
   CDP-1,2-dihexadec-9-enoylglycerol + Glycerol 3-phosphate → CMP + H+ + Phosphatidylglycerophosphate (dihexadec-9-enoyl, n-C16:1)  (cytosol)
   Genes: AK816_RS02090 or WP_001160187.1 or AK816_RS05565

68. phosphatidylglycerol phosphate phosphatase (n-C16:1), EC 3.1.3.27
   H2O + Phosphatidylglycerophosphate (dihexadec-9-enoyl, n-C16:1) → Phosphatidylglycerol (dihexadec-9-enoyl, n-C16:1) + phosphate  (cytosol)
   Genes: (WP_000154044.1 or AK816_RS22005) or (WP_001256538.1 or AK816_RS01580)

69. Phosphatidylserine syntase (n-C16:1), EC 2.7.8.8
   CDP-1,2-dihexadec-9-enoylglycerol + L-serine → CMP + H+ + phosphatidylserine (dihexadec-9-enoyl, n-C16:1)  (cytosol)
   Genes: AK816_RS09250

70. Phosphatidylserine decarboxylase (n-C16:1), EC 4.1.1.65
   H+ + phosphatidylserine (dihexadec-9-enoyl, n-C16:1) → CO2 + phosphatidylethanolamine (dihexadec-9enoyl, n-C16:1)  (cytosol)
   Genes: AK816_RS18380

71. Lysophospholipase L1 (2-acylglycerophosphotidate, n-C16:1), EC 3.1.1.5
   1-hexadec-9-enoyl-sn-glycerol 3-phosphate + H2O → Glycerol 3-phosphate + H+ + Hexadecenoate (n-C16:1)  (cytosol)
   Genes: WP_000487654.1 or AK816_RS16415

72. glycerol-3-phosphate acyltransferase (C18:0), EC 2.3.1.15
   Glycerol 3-phosphate + Octadecanoyl-ACP (n-C18:0ACP) → 1-octadecanoyl-sn-glycerol 3-phosphate + acyl carrier protein  (cytosol)
   Genes: (AK816_RS17605 or WP_001272796.1) or (AK816_RS00370 and AK816_RS12150)

73. stearoyl-1-acylglycerol-3-phosphate O-acyltransferase, EC 2.3.1.51
   1-octadecanoyl-sn-glycerol 3-phosphate + Stearoyl-CoA (n-C18:0CoA) → CoA + 1,2-dioctadecanoyl-sn-glycerol 3-phosphate  (cytosol)
   Genes: AK816_RS11950 or WP_000965703.1

74. CDP-diacylglycerol synthetase (n-C18:0), EC 2.7.7.41
   CTP + H+ + 1,2-dioctadecanoyl-sn-glycerol 3-phosphate → CDP-1,2-dioctadecanoylglycerol + Diphosphate  (cytosol)
   Genes: AK816_RS20655 or WP_000922446.1 or AK816_RS02095

75. CDP-Diacylglycerol pyrophostatase (n-C18:0), EC 3.6.1.26
   CDP-1,2-dioctadecanoylglycerol + H2O → CMP + 2 H+ + 1,2-dioctadecanoyl-sn-glycerol 3-phosphate  (cytosol)
   Genes: WP_000708998.1 or AK816_RS16915

76. Phosphatidylglycerol synthase (n-C18:0), EC 2.7.8.5
   CDP-1,2-dioctadecanoylglycerol + Glycerol 3-phosphate → CMP + H+ + Phosphatidylglycerophosphate (dioctadecanoyl, n-C18:0)  (cytosol)
   Genes: WP_001160187.1 or AK816_RS05565 or AK816_RS02090

77. phosphatidylglycerol phosphate phosphatase (n-C18:0), EC 3.1.3.27
   H2O + Phosphatidylglycerophosphate (dioctadecanoyl, n-C18:0) → Phosphatidylglycerol (dioctadecanoyl, n-C18:0) + phosphate  (cytosol)
   Genes: (WP_000154044.1 or AK816_RS22005) or (WP_001256538.1 or AK816_RS01580)

78. Phosphatidylserine syntase (n-C18:0), EC 2.7.8.8
   CDP-1,2-dioctadecanoylglycerol + L-serine → CMP + H+ + phosphatidylserine (dioctadecanoyl, n-C18:0)  (cytosol)
   Genes: AK816_RS09250

79. Phosphatidylserine decarboxylase (n-C18:0), EC 4.1.1.65
   H+ + phosphatidylserine (dioctadecanoyl, n-C18:0) → CO2 + phosphatidylethanolamine (dioctadecanoyl, n-C18:0)  (cytosol)
   Genes: AK816_RS18380

80. 1-octadecanoyl-sn-glycerol 3-phosphate O-acyltransferase (n-C18:0), EC 2.3.1.51
   1-octadecanoyl-sn-glycerol 3-phosphate + Octadecanoyl-ACP (n-C18:0ACP) → acyl carrier protein + 1,2-dioctadecanoyl-sn-glycerol 3-phosphate  (cytosol)
   Genes: AK816_RS11950 or WP_000965703.1

81. Lysophospholipase L1 (2-acylglycerophosphotidate, n-C18:0), EC 3.1.1.5
   1-octadecanoyl-sn-glycerol 3-phosphate + H2O → Glycerol 3-phosphate + H+ + octadecanoate (n-C18:0)  (cytosol)
   Genes: WP_000487654.1 or AK816_RS16415

82. glycerol-3-phosphate acyltransferase (C18:1), EC 2.3.1.15
   Glycerol 3-phosphate + cis-octadec-11-enoyl-[acyl-carrier protein] (n-C18:1) → 1-octadec-11-enoyl-sn-glycerol 3-phosphate + acyl carrier protein  (cytosol)
   Genes: (AK816_RS17605 or WP_001272796.1) or (AK816_RS12150 and AK816_RS00370)

83. 1-octadec-7-enoyl-sn-glycerol 3-phosphate O-acyltransferase (n-C18:1), EC 2.3.1.51
   1-octadec-11-enoyl-sn-glycerol 3-phosphate + cis-octadec-11-enoyl-[acyl-carrier protein] (n-C18:1) → acyl carrier protein + 1,2-dioctadec-11-enoyl-sn-glycerol 3-phosphate  (cytosol)
   Genes: AK816_RS11950 or WP_000965703.1

84. CDP-diacylglycerol synthetase (n-C18:1), EC 2.7.7.41
   CTP + H+ + 1,2-dioctadec-11-enoyl-sn-glycerol 3-phosphate → CDP-1,2-dioctadec-11-enoylglycerol + Diphosphate  (cytosol)
   Genes: AK816_RS20655 or WP_000922446.1 or AK816_RS02095

85. CDP-Diacylglycerol pyrophostatase (n-C18:1), EC 3.6.1.26
   CDP-1,2-dioctadec-11-enoylglycerol + H2O → CMP + 2 H+ + 1,2-dioctadec-11-enoyl-sn-glycerol 3-phosphate  (cytosol)
   Genes: WP_000708998.1 or AK816_RS16915

86. Phosphatidylglycerol synthase (n-C18:1), EC 2.7.8.5
   CDP-1,2-dioctadec-11-enoylglycerol + Glycerol 3-phosphate → CMP + H+ + Phosphatidylglycerophosphate (dioctadec-11-enoyl, n-C18:1)  (cytosol)
   Genes: AK816_RS02090 or AK816_RS05565 or WP_001160187.1

87. phosphatidylglycerol phosphate phosphatase (n-C18:1), EC 3.1.3.27
   H2O + Phosphatidylglycerophosphate (dioctadec-11-enoyl, n-C18:1) → Phosphatidylglycerol (dioctadec-11-enoyl, n-C18:1) + phosphate  (cytosol)
   Genes: (WP_000154044.1 or AK816_RS22005) or (WP_001256538.1 or AK816_RS01580)

88. Phosphatidylserine syntase (n-C18:1), EC 2.7.8.8
   CDP-1,2-dioctadec-11-enoylglycerol + L-serine → CMP + H+ + phosphatidylserine (dioctadec-11-enoyl, n-C18:1)  (cytosol)
   Genes: AK816_RS09250

89. Phosphatidylserine decarboxylase (n-C18:1), EC 4.1.1.65
   H+ + phosphatidylserine (dioctadec-11-enoyl, n-C18:1) → CO2 + phosphatidylethanolamine (dioctadec-11-enoyl, n-C18:1)  (cytosol)
   Genes: AK816_RS18380

90. Lysophospholipase L1 (2-acylglycerophosphotidate, n-C18:1), EC 3.1.1.5
   1-octadec-11-enoyl-sn-glycerol 3-phosphate + H2O → Glycerol 3-phosphate + H+ + octadecenoate (n-C18:1)  (cytosol)
   Genes: WP_000487654.1 or AK816_RS16415

91. anteisopentadecanoyl-glycerol-3-phosphate O-acyltransferase, EC 2.3.1.15
   fa4coa,Anteiso-C15:0 CoA Anteisopentadecanoyl-CoA + Glycerol 3-phosphate + H+ → 1-anteisopentadecanoyl-sn-glycerol 3-phosphate (12-methyl-tetradecanoyl, anteiso-C15) + CoA  (cytosol)
   Genes: (AK816_RS17605 or WP_001272796.1) or (AK816_RS00370 and AK816_RS12150)

92. anteisopentadecanoyl-1-acylglycerol-3-phosphate O-acyltransferase, EC 2.3.1.51
   1-anteisopentadecanoyl-sn-glycerol 3-phosphate (12-methyl-tetradecanoyl, anteiso-C15) + fa4coa,Anteiso-C15:0 CoA Anteisopentadecanoyl-CoA → CoA + H+ + 1,2-dianteisopentadecanoyl-sn-glycerol 3-phosphate (12-methyl-tetradecanoyl, anteiso-C15)  (cytosol)
   Genes: WP_000965703.1 or AK816_RS11950

93. anteisopentadecanoyl-phosphatidate cytidylyltransferase, EC 2.7.7.41
   CTP + H+ + 1,2-dianteisopentadecanoyl-sn-glycerol 3-phosphate (12-methyl-tetradecanoyl, anteiso-C15) → CDP-1,2-dianteisopentadecanoylglycerol (12-methyl-tetradecanoyl, anteiso-C15) + Diphosphate  (cytosol)
   Genes: AK816_RS20655 or AK816_RS02095 or WP_000922446.1

94. anteisopentadecanoyl-CDPdiacylglycerolsn-glycerol-3-phosphate 3-phosphatidyltransferase, EC 2.7.8.5
   CDP-1,2-dianteisopentadecanoylglycerol (12-methyl-tetradecanoyl, anteiso-C15) + Glycerol 3-phosphate → CMP + H+ + Phosphatidylglycerophosphate (12-methyl-tetradecanoyl, anteiso-C15)  (cytosol)
   Genes: AK816_RS02090 or WP_001160187.1 or AK816_RS05565

95. anteisopentadecanoyl-Phosphatidylglycerophosphate phosphohydrolase, EC 3.1.3.27
   H2O + Phosphatidylglycerophosphate (12-methyl-tetradecanoyl, anteiso-C15) → Phosphatidylglycerol (12-methyl-tetradecanoyl, anteiso-C15) + phosphate  (cytosol)
   Genes: (AK816_RS22005 or WP_000154044.1) or (AK816_RS01580 or WP_001256538.1)

96. anteisopentadecanoyl-CDPdiacylglycerol-serine O-phosphatidyltransferase, EC 2.7.8.8
   CDP-1,2-dianteisopentadecanoylglycerol (12-methyl-tetradecanoyl, anteiso-C15) + L-serine → CMP + H+ + Phosphatidylserine (12-methyl-tetradecanoyl, anteiso-C15)  (cytosol)
   Genes: AK816_RS09250

97. anteisopentadecanoyl-phosphatidylserine decarboxylase, EC 4.1.1.65
   H+ + Phosphatidylserine (12-methyl-tetradecanoyl, anteiso-C15) → CO2 + Phosphatidylethanolamine (12-methyl-tetradecanoyl, anteiso-C15)  (cytosol)
   Genes: AK816_RS18380

98. anteisoheptadecanoyl-glycerol-3-phosphate O-acyltransferase, EC 2.3.1.15
   fa12coa,Anteiso-C17:0 CoA Anteisoheptadecanoyl-CoA + Glycerol 3-phosphate → 1-anteisoheptadecanoyl-sn-glycerol 3-phosphate (14-methyl-hexadecanoyl, anteiso-C17) + CoA  (cytosol)
   Genes: (WP_001272796.1 or AK816_RS17605) or (AK816_RS00370 and AK816_RS12150)

99. anteisoheptadecanoyl-1-acylglycerol-3-phosphate O-acyltransferase, EC 2.3.1.51
   1-anteisoheptadecanoyl-sn-glycerol 3-phosphate (14-methyl-hexadecanoyl, anteiso-C17) + fa12coa,Anteiso-C17:0 CoA Anteisoheptadecanoyl-CoA → CoA + 1,2-dianteisoheptadecanoyl-sn-glycerol 3-phosphate (14-methyl-hexadecanoyl, anteiso-C17)  (cytosol)
   Genes: AK816_RS11950 or WP_000965703.1

100. anteisoheptadecanoyl-phosphatidate cytidylyltransferase, EC 2.7.7.41
   CTP + H+ + 1,2-dianteisoheptadecanoyl-sn-glycerol 3-phosphate (14-methyl-hexadecanoyl, anteiso-C17) → CDP-1,2-dianteisoheptadecanoylglycerol (14-methyl-hexadecanoyl, anteiso-C17) + Diphosphate  (cytosol)
   Genes: AK816_RS20655 or AK816_RS02095 or WP_000922446.1

101. anteisoheptadecanoyl-CDPdiacylglycerolsn-glycerol-3-phosphate 3-phosphatidyltransferase, EC 2.7.8.5
   CDP-1,2-dianteisoheptadecanoylglycerol (14-methyl-hexadecanoyl, anteiso-C17) + Glycerol 3-phosphate → CMP + H+ + Phosphatidylglycerophosphate (14-methyl-hexadecanoyl, anteiso-C17)  (cytosol)
   Genes: AK816_RS02090 or WP_001160187.1 or AK816_RS05565

102. anteisoheptadecanoyl-Phosphatidylglycerophosphate phosphohydrolase, EC 3.1.3.27
   H2O + Phosphatidylglycerophosphate (14-methyl-hexadecanoyl, anteiso-C17) → Phosphatidylglycerol (14-methyl-hexadecanoyl, anteiso-C17) + phosphate  (cytosol)
   Genes: (WP_000154044.1 or AK816_RS22005) or (WP_001256538.1 or AK816_RS01580)

103. anteisoheptadecanoyl-CDPdiacylglycerol-serine O-phosphatidyltransferase, EC 2.7.8.8
   CDP-1,2-dianteisoheptadecanoylglycerol (14-methyl-hexadecanoyl, anteiso-C17) + L-serine → CMP + H+ + Phosphatidylserine (14-methyl-hexadecanoyl, anteiso-C17)  (cytosol)
   Genes: AK816_RS09250

Subsystem: Glycerophospholipid metabolism